One subsystem of simplified_wt_putida (SBGlab/PET2PHA), a genome-scale metabolic model of Pseudomonas putida KT2440: 21 reactions and 17 genes.
The model file names no subsystems; reactions are grouped by the subsystem or pathway that their identifiers have in BiGG, VMH, KEGG or MetaCyc, so a group may be only a fragment of its pathway.

reaction | equation | compartment | EC | gene rule | PMID
Ampicilin transport out via proton antiport TtgABC system cytoplasmexternal | H [periplasm] + Ampicillin [cytosol] → H [cytosol] + Ampicillin [extracellular space] | several | - | (PP_1386 and PP_1385 and PP_1384) or (PP_0958 and PP_0959 and PP_0960) | -
Ampicilin transport out via proton antiport TtgABC system periplasmexternal | H [periplasm] + Ampicillin [periplasm] → H [cytosol] + Ampicillin [extracellular space] | several | - | (PP_1386 and PP_1385 and PP_1384) or (PP_0958 and PP_0959 and PP_0960) | -
Chloramphenicol extrusion | H [periplasm] + Chloramphenicol [cytosol] → H [cytosol] + Chloramphenicol [extracellular space] | several | - | (PP_1386 and PP_1385 and PP_1384) or (PP_0958 and PP_0959 and PP_0960) | -
Chloramphenicol extrusion via ABC system | ATP [cytosol] + H2O [cytosol] + Chloramphenicol [cytosol] → ADP [cytosol] + H [cytosol] + Phosphate [cytosol] + Chloramphenicol [extracellular space] | several | - | PP_2669 and PP_2668 and PP_2667 | -
Formaldehyde extrusion pump | H [periplasm] + Formaldehyde [cytosol] → H [cytosol] + Formaldehyde [extracellular space] | several | - | PP_3425 and PP_3426 and PP_3427 | -
formaldehyde extrusion pp | H [periplasm] + Formaldehyde [cytosol] → H [cytosol] + Formaldehyde [periplasm] | several | - | PP_3658 or PP_2647 | -
indole 3 acetic acid export periplasm | H [periplasm] + Indole 3 acetate [cytosol] → H [cytosol] + Indole 3 acetate [periplasm] | several | - | PP_3561 or PP_0926 | -
Indole transport out via proton antiport cytosolexternal | H [periplasm] + Indole [cytosol] → H [cytosol] + Indole [extracellular space] | several | - | (PP_1386 and PP_1385 and PP_1384) or (PP_0958 and PP_0959 and PP_0960) | -
Indole transport out via proton antiport periplasmexternal | H [periplasm] + Indole [periplasm] → H [cytosol] + Indole [extracellular space] | several | - | (PP_1386 and PP_1385 and PP_1384) or (PP_0958 and PP_0959 and PP_0960) | -
m xylene transport out via proton antiport cytosolexternal | H [periplasm] + m_Xylene [cytosol] → H [cytosol] + m_Xylene [extracellular space] | several | - | (PP_1386 and PP_1385 and PP_1384) or (PP_0958 and PP_0959 and PP_0960) | -
m xylene transport out via proton antiport periplasmexternal | H [periplasm] + m_Xylene [periplasm] → H [cytosol] + m_Xylene [extracellular space] | several | - | (PP_1386 and PP_1385 and PP_1384) or (PP_0958 and PP_0959 and PP_0960) | -
o xylene transport out via proton antiport cytosolexternal | H [periplasm] + o_methyltoluene [cytosol] → H [cytosol] + o_methyltoluene [extracellular space] | several | - | (PP_1386 and PP_1385 and PP_1384) or (PP_0958 and PP_0959 and PP_0960) | -
o xylene transport out via proton antiport periplasmexternal | H [periplasm] + o_methyltoluene [periplasm] → H [cytosol] + o_methyltoluene [extracellular space] | several | - | (PP_1386 and PP_1385 and PP_1384) or (PP_0958 and PP_0959 and PP_0960) | -
Phenylethanol extrusiont via ABC system | ATP [cytosol] + H2O [cytosol] + Phenylethylalcohol [cytosol] → ADP [cytosol] + H [cytosol] + Phosphate [cytosol] + Phenylethylalcohol [extracellular space] | several | - | PP_2669 and PP_2668 and PP_2667 | -
p xylene transport out via proton antiport cytosolexternal | H [periplasm] + p_methyltoluene [cytosol] → H [cytosol] + p_methyltoluene [extracellular space] | several | - | (PP_1386 and PP_1385 and PP_1384) or (PP_0958 and PP_0959 and PP_0960) | -
p xylene transport out via proton antiport periplasmexternal | H [periplasm] + p_methyltoluene [periplasm] → H [cytosol] + p_methyltoluene [extracellular space] | several | - | (PP_1386 and PP_1385 and PP_1384) or (PP_0958 and PP_0959 and PP_0960) | -
Toluene transport out via proton antiport cytosolexternal | H [periplasm] + Toluene [cytosol] → H [cytosol] + Toluene [extracellular space] | several | - | (PP_1386 and PP_1385 and PP_1384) or (PP_0958 and PP_0959 and PP_0960) | - Closed in the default model.
Toluene transport out via proton antiport cytosolperiplasm | H [periplasm] + Toluene [cytosol] → H [cytosol] + Toluene [periplasm] | several | - | PP_3588 | -
Toluene transport out via proton antiport periplasmexternal | H [periplasm] + Toluene [periplasm] → H [cytosol] + Toluene [extracellular space] | several | - | (PP_1386 and PP_1385 and PP_1384) or (PP_0958 and PP_0959 and PP_0960) | - Closed in the default model.
Tetracycline transport via TtgABC system | H [periplasm] + tetracycline [cytosol] → H [cytosol] + tetracycline [extracellular space] | several | - | (PP_1386 and PP_1385 and PP_1384) or (PP_0958 and PP_0959 and PP_0960) | -
Tetracycline Efflux MSF | H [periplasm] + tetracycline [cytosol] → H [cytosol] + tetracycline [periplasm] | several | - | PP_3588 | -

Genes: PP_1386, PP_1385, PP_1384, PP_0958, PP_0959, PP_0960, PP_2669, PP_2668, PP_2667, PP_3425, PP_3426, PP_3427, PP_3658, PP_2647, PP_3561, PP_0926, PP_3588

Subsystem: Transport, solvent extrusion